# Cationic antimicrobial peptide (CAMP) resistance - Sphingobium sp. AntQ-1
KEGG pathway spag01503
Organism: Sphingobium sp. AntQ-1 (Prokaryotes > Bacteria > Alphaproteobacteria > Sphingobium)
Genes are placed on KEGG's reference pathway by orthology. The organism may not use every step.
Only part of this genome's gene assignments is listed here.
Class: Human Diseases > Drug resistance: antimicrobial

Cationic antimicrobial peptides (CAMPs) play an important role in host defense against microbial infection and are key components of the innate immune response. These are found among all classes of life ranging from prokaryotes to humans. In addition to the natural peptides, thousands of synthetic variants have been produced. CAMPs weaken the integrity of the bacterial inner and outer membranes and subsequently kill bacterial cells. On the other hand, bacteria have developed a number of mechanisms against CAMPs. These resistance mechanisms include decreased affinity to CAMPs by substitution of anionic cell surface constituents with cationic molecules; biosynthesis and crosslinking of cell envelope components; external trapping mechanisms that bind or neutralize the CAMPs by direct secretion of proteins, or the release of CAMPs binding molecules from the host cell surface; membrane efflux pumps; and production of peptidases.

## Genes
* mdtA_1 (sphantq_00509): membrane fusion protein, multidrug efflux system [K03585]
* mdtA_2 (sphantq_01099): membrane fusion protein, multidrug efflux system [K03585]
* bepF (sphantq_01861): membrane fusion protein, multidrug efflux system [K03585]
* mexA_1 (sphantq_03621): membrane fusion protein, multidrug efflux system [K03585]
* ttgA (sphantq_03768): membrane fusion protein, multidrug efflux system [K03585]
* mexA_2 (sphantq_04141): membrane fusion protein, multidrug efflux system [K03585]
